One subsystem of Eggerthella lenta DSM 2243 (maitevs/proyecto_redes), a genome-scale metabolic model of Eggerthella lenta DSM 2243: 3 reactions and 3 genes.
The model file names no subsystems; reactions are grouped by the subsystem or pathway that their identifiers have in BiGG, VMH, KEGG or MetaCyc, so a group may be only a fragment of its pathway.

1. UTP-Glucose-1-Phosphate Uridylyltransferase
   D-Glucose 1-phosphate + H+ + UTP <-> Diphosphate + UDPglucose  (cytosol)
   Genes: g_1738_peg_2303

2. Galactokinase
   ATP-energy + D-Galactose -> ADP + D-galactopyranose 1-phosphate + H+  (cytosol)
   Genes: g_1738_peg_1331

3. Galactose-1-Phosphate Uridylyltransferase, EC 2.7.7.10, 2.7.7.64
   D-galactopyranose 1-phosphate + H+ + UTP <-> Diphosphate + UDP-D-galactose(2-)  (cytosol)
   Genes: g_1738_peg_1449

Subsystem: Galactose metabolism